173.210 (emmamglass/PATHGENN): Valine, leucine and isoleucine degradation
Organism: Leptospira interrogans
20 reactions and 34 genes.
The model file names no subsystems; reactions are grouped by the subsystem or pathway that their identifiers have in BiGG, VMH, KEGG or MetaCyc, so a group may be only a fragment of its pathway.
The model names genes by KEGG entries, such as pfla:Pflav_041560. These are probably homologs, not this organism's own genes.

reaction | equation | compartment | EC | gene rule | PMID
rxn20202_c: (R)-Methylmalonyl-Coa Coa-Carbonylmutase | L-methylmalonyl-CoA ⇌ Succinyl-CoA | cytosol | 5.4.99.2 | pfla:Pflav_041560 or lis:LIL_20263 or lic:LIC_20209 or lis:LIL_20222 | -
rxn32720_c: (S)-Methylmalonate semialdehyde:NAD+ oxidoreductase | 3-Oxo-2-methylpropanoate + H2O + NAD ⇌ Methylmalonate + NADH + 2 H+ | cytosol | 1.2.1.3 | sld:T261_0279 or lil:LA_0869 | -
rxn27956_c: Isovaleryl-Coa Dehydrogenase | Isovaleryl-CoA + FAD ⇌ Dimethylacryloyl-CoA + FADH2 | cytosol | 1.3.8.4, 1.3.99.10, 1.3.99.3 | lic:LIC_11350 or lkm:EFP84_03675 or lkm:EFP84_15395 or lic:LIC_13281 or bsed:DN745_03645 or lil:LA_1930 or lil:LA_0414 or lic:LIC_12551 or lil:LA_3627 or lil:LA_3363 or sfla:SPHFLASMR4Y_01522 or laj:A0128_11770 | -
rxn27997_c: Beta-Methylcrotonyl-Coa Carboxylase | ATP + H2CO3 + Dimethylacryloyl-CoA → ADP + Phosphate + H+ + 3-Methylglutaconyl-CoA | cytosol | 6.4.1.4 | lis:LIL_10448 or mos:AXE82_07685 or lil:LA_2736 | -
rxn32471_c: Methylglutaconyl-Coa Hydratase | HMG-CoA ⇌ 3-Methylglutaconyl-CoA + H2O | cytosol | 4.2.1.18 | lkm:EFP84_11195 | -
rxn35541_c: Enoyl-Coa Hydratase, 3-Hydroxyisovaleryl-Coa Forming | H2O + Dimethylacryloyl-CoA ⇌ 3-Hydroxyisovaleryl-CoA | cytosol | 4.2.1.17 | lie:LIF_A2699 or lil:LA_1032 or lis:LIL_10573 | -
rxn35544_c: 3-Hydroxy-2-methylpropanoate:NAD+ oxidoreductase | (2R)-3-hydroxy-2-methylpropanoate + NAD ⇌ (2S)-2-methyl-3-oxopropanoate + NADH + H+ | cytosol | 1.1.1.31, 1.1.1.35 | bbro:BAU06_20565 or lic:LIC_11860 | -
rxn02949_c: (S)-3-Hydroxyisobutyryl-CoA hydro-lyase | Methacrylyl-CoA + H2O ⇌ (S)-3-Hydroxyisobutyryl-CoA | cytosol | 4.2.1.17 | lie:LIF_A2699 or lil:LA_1032 or lis:LIL_10573 | -
rxn37861_c: Unsaturated Acyl-Coa Hydratase | 2-methyl-3-hydroxy-butyryl-CoA ⇌ Tiglyl-CoA + H2O | cytosol | 4.2.1.17 | lie:LIF_A2699 or lil:LA_1032 or lis:LIL_10573 | -
rxn01996_c: Methylmalonyl-Coa Epimerase | L-methylmalonyl-CoA ⇌ D-methylmalonyl-CoA | cytosol | 5.1.99.1 | fbc:FB2170_09651 | -
rxn33120_c: Acetyl-Coa C-Acyltransferase | 2-Methylacetoacetyl-CoA + CoA ⇌ Acetyl-CoA + Propionyl-CoA | cytosol | 2.3.1.16, 2.3.1.9 | lil:LA_4114 or lil:LA_2689 | -
rxn20619_c: Propionyl-Coa Carboxylase | ATP + Propionyl-CoA + H2CO3 → ADP + Phosphate + H+ + D-methylmalonyl-CoA | cytosol | 6.4.1.3 | ecn:Ecaj_0437 | -
rxn38055_c: Valine Transaminase | 2-Oxoglutarate + L-Valine ⇌ L-Glutamate + 3-Methyl-2-oxobutanoate | cytosol | 2.6.1.42, 2.6.1.6 | lil:LA_4360 | -
rxn38053_c: Isoleucine Transaminase | L-Isoleucine + 2-Oxoglutarate ⇌ L-Glutamate + 3MOP | cytosol | 2.6.1.42 | lil:LA_4360 | -
rxn38054_c: BRANCHED-CHAINAMINOTRANSFERLEU-RXN | L-Leucine + 2-Oxoglutarate ⇌ L-Glutamate + 4MOP | cytosol | 2.6.1.42, 2.6.1.6, 2.6.1.67 | lil:LA_4360 | -
rxn35554_c: 3-methyl-2-oxobutanoate dehydrogenase, 4-Methyl-2-oxopentanoate transforming | 4MOP + TPP + H+ ⇌ 3-Methyl-1-hydroxybutyl-TPP + CO2 | cytosol | 1.2.4.4 | stq:Spith_2022 | -
rxn35553_c: 3-methyl-2-oxobutanoate dehydrogenase, 3-Methyl-2-oxopentanoate transforming | 3MOP + TPP + H+ ⇌ 2-Methyl-1-hydroxybutyl-TPP + CO2 | cytosol | 1.2.4.4 | stq:Spith_2022 | -
rxn35549_c: 3-methyl-2-oxobutanoate dehydrogenase | TPP + H+ + 3-Methyl-2-oxobutanoate ⇌ CO2 + 2-Methyl-1-hydroxypropyl-TPP | cytosol | 1.2.4.4 | stq:Spith_2022 | -
rxn35551_c: 3-methyl-2-oxobutanoate dehydrogenase, 2-Methyl-1-hydroxypropyl-ThPP transforming | 2-Methyl-1-hydroxypropyl-TPP + Lipoamide ⇌ TPP + S-(2-Methylpropionyl)-dihydrolipoamide | cytosol | 1.2.4.4 | stq:Spith_2022 | -
rxn35538_c: Dihydrolipoyllysine-Residue (2-Methylpropanoyl)Transferase, Isobutyryl-Coa Forming | CoA + S-(2-Methylpropionyl)-dihydrolipoamide ⇌ Isobutyryl-CoA + Dihydrolipoamide | cytosol | 2.3.1.168 | efv:CHH26_09260 | -